One subsystem of Path2Models BMID000000140824, a genome-scale metabolic model of Bacillus thuringiensis (strain Al Hakam): 22 reactions and 23 genes.
The model assigns no subsystems; reactions are grouped by the KEGG pathway of their KEGG reaction, so a group may be only a fragment of its pathway. Arrows are two-way because the pipeline did not curate directions.

1. alpha-D-Glucose 6-phosphate ketol-isomerase, EC 5.3.1.9
   beta-D-fructofuranose 6-phosphate(2-) <=> alpha-D-glucose 6-phosphate(2-)  (intracellular)
   Genes: BALH_4440
   KEGG R02740

2. alpha-D-Glucose 1-phosphate 1,6-phosphomutase, EC 5.4.2.10, 5.4.2.2, 5.4.2.5, 5.4.2.6, 5.4.2.8
   alpha-D-glucose 6-phosphate(2-) <=> alpha-D-glucose 1-phosphate(2-)  (intracellular)
   Genes: BALH_4459
   KEGG R00959

3. UTP:alpha-D-glucose-1-phosphate uridylyltransferase, EC 2.7.7.9
   H(+) + diphosphate(3-) + UDP-D-glucose(2-) <=> H(+) + UTP (3-) + alpha-D-glucose 1-phosphate(2-)  (intracellular)
   Genes: BALH_4458 or BALH_4779
   KEGG R00289

4. ATP:alpha-D-glucose-1-phosphate adenylyltransferase, EC 2.7.7.27
   H(+) + ATP + alpha-D-glucose 1-phosphate(2-) <=> diphosphate(3-) + ADP-D-glucose  (intracellular)
   Genes: BALH_4430 or BALH_4431
   KEGG R00948

5. ADP-glucose:1,4-alpha-D-glucan 4-alpha-D-glucosyltransferase, EC 2.4.1.21
   linear maltodextrin + ADP <=> ADP-D-glucose + linear maltodextrin  (intracellular)
   Genes: BALH_4429
   KEGG R02421, R06049

6. 1,4-alpha-D-Glucan:1,4-alpha-D-glucan 6-alpha-D-(1,4-alpha-D-glucano)-transferase, EC 2.4.1.18
   linear maltodextrin <=> starch  (intracellular)
   Genes: BALH_4432
   KEGG R02110, R06186

7. 1,4-alpha-D-Glucan glucanohydrolase, EC 3.2.1.1
   starch <=> starch + H2O  (intracellular)
   Genes: BALH_3143
   KEGG R02108, R06209

8. 1,4-alpha-D-Glucan:orthophosphate alpha-D-glucosyltransferase, EC 2.4.1.1
   linear maltodextrin + alpha-D-glucose 1-phosphate(2-) <=> starch + phosphate  (intracellular)
   Genes: BALH_4428
   KEGG R02111, R06185

9. 1,4-alpha-D-Glucan glucohydrolase, EC 3.2.1.10, 3.2.1.3
   starch + H2O <=> starch + alpha-D-glucose  (intracellular)
   Genes: BALH_3635
   KEGG R01790, R01791

10. ATP:alpha-D-glucose 6-phosphotransferase, EC 2.7.1.1, 2.7.1.2
   H(+) + alpha-D-glucose 6-phosphate(2-) + ADP <=> ATP + alpha-D-glucose  (intracellular)
   Genes: BALH_0398 or BALH_3857
   KEGG R01786

11. sucrose alpha-glucohydrolase, EC 3.2.1.20, 3.2.1.21, 3.2.1.22, 3.2.1.26, 3.2.1.48
   sucrose + H2O <=> beta-D-fructofuranose + alpha-D-glucose  (intracellular)
   Genes: BALH_0369 or BALH_0689
   KEGG R00802, R06088

12. maltose glucohydrolase, EC 3.2.1.20
   maltose + H2O <=> 2 alpha-D-glucose  (intracellular)
   Genes: BALH_0369
   KEGG R00028, R06084

13. Isomaltose 6-alpha-D-glucanohydrolase, EC 3.2.1.10, 3.2.1.21
   H2O + isomaltose <=> D-glucopyranose + alpha-D-glucose  (intracellular)
   Genes: BALH_3635
   KEGG R01718

14. alpha-D-Glucose 6-phosphate phosphohydrolase, EC 3.1.3.9
   H2O + alpha-D-glucose 6-phosphate(2-) <=> phosphate + alpha-D-glucose  (intracellular)
   Genes: BALH_0398 or BALH_3857
   KEGG R01788

15. alpha,alpha-Trehalose-6-phosphate phosphoglucohydrolase, EC 3.2.1.122, 3.2.1.93
   H2O + alpha,alpha-trehalose 6-phosphate(2-) <=> D-glucopyranose + beta-D-glucose 6-phosphate(2-)  (intracellular)
   Genes: BALH_0569
   KEGG R00837, R06113

16. 1,4-alpha-D-Glucan:1,4-alpha-D-glucan 4-alpha-D-glycosyltransferase, EC 2.4.1.25
   maltose <=> D-glucopyranose + linear maltodextrin  (intracellular)
   Genes: BALH_0369
   KEGG R05196, R06069

17. ATP:D-fructose 6-phosphotransferase, EC 2.7.1.1, 2.7.1.4
   H(+) + ADP + beta-D-fructofuranose 6-phosphate(2-) <=> beta-D-fructofuranose + ATP  (intracellular)
   Genes: BALH_0688
   KEGG R00760, R00867

18. Sucrose 6-phosphate fructohydrolase, EC 3.2.1.26, 3.2.1.-
   H2O + Sucrose 6-phosphate <=> beta-D-fructofuranose + alpha-D-glucose 6-phosphate(2-)  (intracellular)
   Genes: BALH_0689
   KEGG R03921

19. UDP-glucose:NAD+ 6-oxidoreductase, EC 1.1.1.22
   H2O + UDP-D-glucose(2-) + 2 NAD(+) <=> 3 H(+) + 2 NADH(2-) + UDP-alpha-D-glucuronate(3-)  (intracellular)
   Genes: BALH_4694 or BALH_4773
   KEGG R00286

20. protein-Npi-phospho-L-histidine:sugar phosphotransferase, EC 2.7.1.69
   2 H(+) + Sucrose 6-phosphate + Protein histidine <=> sucrose + Protein N(pi)-phospho-L-histidine  (intracellular)
   Genes: BALH_0690 or BALH_0746
   KEGG R00811

21. R02780, EC 2.7.1.69
   2 H(+) + alpha,alpha-trehalose 6-phosphate(2-) + Protein histidine <=> alpha,alpha-trehalose + Protein N(pi)-phospho-L-histidine  (intracellular)
   Genes: BALH_0568 or BALH_4820
   KEGG R02780, R06229

22. Protein-N(pai)-phosphohistidine:sugar N(pai)-phosphotransferase, EC 2.7.1.69
   2 H(+) + maltose 6'-phosphate(2-) + Protein histidine <=> maltose + Protein N(pi)-phospho-L-histidine  (intracellular)
   Genes: BALH_4820
   KEGG R04111, R06236

Subsystem: Starch and sucrose metabolism